Fatty acid activation (endoplasmic reticular) in Homo sapiens
Subsystem of model_modified (SysBioChalmers/EnzymeConstrained_humanModels), a genome-scale metabolic model of Homo sapiens. It holds 55 reactions and 6 genes.

1. Long-Chain-Fatty-Acid Coenzyme A Ligase, EC 6.2.1.3
   AMP + lauroyl-CoA + PPi <-> ATP + CoA + lauric acid  (endoplasmic reticulum)
   Genes: ACSL4 or ACSL3 or SLC27A2 or ACSL1 or ACSL5

2. Long-Chain-Fatty-Acid Coenzyme A Ligase, EC 6.2.1.3
   AMP + PPi + tridecanoyl-CoA <-> ATP + CoA + tridecylic acid  (endoplasmic reticulum)
   Genes: ACSL4 or ACSL3 or SLC27A2 or ACSL1 or ACSL5

3. Long-Chain-Fatty-Acid Coenzyme A Ligase, EC 6.2.1.3
   AMP + myristoyl-CoA + PPi <-> ATP + CoA + myristic acid  (endoplasmic reticulum)
   Genes: ACSL4 or ACSL3 or SLC27A2 or ACSL1 or ACSL5

4. Long-Chain-Fatty-Acid Coenzyme A Ligase, EC 6.2.1.3
   5-tetradecenoyl-CoA + AMP + PPi <-> ATP + CoA + physeteric acid  (endoplasmic reticulum)
   Genes: ACSL4 or ACSL3 or SLC27A2 or ACSL1 or ACSL5

5. Long-Chain-Fatty-Acid Coenzyme A Ligase, EC 6.2.1.3
   (9E)-tetradecenoic acid + ATP + CoA <-> (9E)-tetradecenoyl-CoA + AMP + PPi  (endoplasmic reticulum)
   Genes: ACSL4 or ACSL3 or SLC27A2 or ACSL1 or ACSL5

6. Long-Chain-Fatty-Acid Coenzyme A Ligase, EC 6.2.1.3
   (7Z)-tetradecenoic acid + ATP + CoA <-> (7Z)-tetradecenoyl-CoA + AMP + PPi  (endoplasmic reticulum)
   Genes: ACSL4 or ACSL3 or SLC27A2 or ACSL1 or ACSL5

7. Long-Chain-Fatty-Acid Coenzyme A Ligase, EC 6.2.1.3
   AMP + pentadecanoyl-CoA + PPi <-> ATP + CoA + pentadecylic acid  (endoplasmic reticulum)
   Genes: ACSL4 or ACSL3 or SLC27A2 or ACSL1 or ACSL5

8. HMR_2949, EC 6.2.1.3
   AMP + palmitoyl-CoA + PPi <-> ATP + CoA + palmitate  (endoplasmic reticulum)
   Genes: ACSL4 or ACSL3 or SLC27A2 or ACSL1 or ACSL5
   Evidence: PMID 8584017, 10548543, 17379924, 17681178

9. Long-Chain-Fatty-Acid Coenzyme A Ligase, EC 6.2.1.3
   7-hexadecenoyl-CoA + AMP + PPi <-> 7-palmitoleic acid + ATP + CoA  (endoplasmic reticulum)
   Genes: ACSL4 or ACSL3 or SLC27A2 or ACSL1 or ACSL5

10. HMR_2952, EC 6.2.1.3
   AMP + palmitoleoyl-CoA + PPi <-> ATP + CoA + palmitolate  (endoplasmic reticulum)
   Genes: ACSL4 or ACSL3 or SLC27A2 or ACSL1 or ACSL5
   Evidence: PMID 8584017, 9784915, 10479480

11. Long-Chain-Fatty-Acid Coenzyme A Ligase, EC 6.2.1.3
   AMP + heptadecanoyl-CoA + PPi <-> ATP + CoA + margaric acid  (endoplasmic reticulum)
   Genes: ACSL4 or ACSL3 or SLC27A2 or ACSL1 or ACSL5

12. Long-Chain-Fatty-Acid Coenzyme A Ligase, EC 6.2.1.3
   (10Z)-heptadecenoic acid + ATP + CoA <-> (10Z)-heptadecenoyl-CoA + AMP + PPi  (endoplasmic reticulum)
   Genes: ACSL4 or ACSL3 or SLC27A2 or ACSL1 or ACSL5

13. Long-Chain-Fatty-Acid Coenzyme A Ligase, EC 6.2.1.3
   9-heptadecenoyl-CoA + AMP + PPi <-> 9-heptadecylenic acid + ATP + CoA  (endoplasmic reticulum)
   Genes: ACSL4 or ACSL3 or SLC27A2 or ACSL1 or ACSL5

14. Long-Chain-Fatty-Acid Coenzyme A Ligase, EC 6.2.1.3
   AMP + PPi + stearoyl-CoA <-> ATP + CoA + stearate  (endoplasmic reticulum)
   Genes: ACSL4 or ACOT2 or ACSL3 or SLC27A2 or ACSL1 or ACSL5
   Evidence: PMID 8584017

15. HMR_2959, EC 6.2.1.3
   ATP + CoA + oleate -> AMP + oleoyl-CoA + PPi  (endoplasmic reticulum)
   Genes: ACSL4 or ACSL3 or SLC27A2 or ACSL1 or ACSL5
   Evidence: PMID 8584017

16. Long-Chain-Fatty-Acid Coenzyme A Ligase, EC 6.2.1.3
   (9E)-octadecenoyl-CoA + AMP + PPi <-> ATP + CoA + elaidate  (endoplasmic reticulum)
   Genes: ACSL4 or ACSL3 or SLC27A2 or ACSL1 or ACSL5

17. Long-Chain-Fatty-Acid Coenzyme A Ligase, EC 6.2.1.3
   (13Z)-octadecenoic acid + ATP + CoA <-> (13Z)-octadecenoyl-CoA + AMP + PPi  (endoplasmic reticulum)
   Genes: ACSL4 or ACSL3 or SLC27A2 or ACSL1 or ACSL5

18. Long-Chain-Fatty-Acid Coenzyme A Ligase, EC 6.2.1.3
   AMP + cis-vaccenoyl-CoA + PPi <-> ATP + cis-vaccenic acid + CoA  (endoplasmic reticulum)
   Genes: ACSL4 or ACSL3 or SLC27A2 or ACSL1 or ACSL5

19. Long-Chain-Fatty-Acid Coenzyme A Ligase, EC 6.2.1.3
   (6Z,9Z)-octadecadienoic acid + ATP + CoA <-> (6Z,9Z)-octadecadienoyl-CoA + AMP + PPi  (endoplasmic reticulum)
   Genes: ACSL4 or ACSL3 or SLC27A2 or ACSL1 or ACSL5

20. Long-Chain-Fatty-Acid Coenzyme A Ligase, EC 6.2.1.3
   AMP + nonadecanoyl-CoA + PPi <-> ATP + CoA + nonadecylic acid  (endoplasmic reticulum)
   Genes: ACSL4 or ACSL3 or SLC27A2 or ACSL1 or ACSL5

21. Long-Chain-Fatty-Acid Coenzyme A Ligase, EC 6.2.1.3
   AMP + eicosanoyl-CoA + PPi <-> ATP + CoA + eicosanoate  (endoplasmic reticulum)
   Genes: ACSL4 or ACSL3 or SLC27A2 or ACSL1 or ACSL5

22. Long-Chain-Fatty-Acid Coenzyme A Ligase, EC 6.2.1.3
   (11Z)-eicosenoyl-CoA + AMP + PPi <-> ATP + cis-gondoic acid + CoA  (endoplasmic reticulum)
   Genes: ACSL4 or ACSL3 or SLC27A2 or ACSL1 or ACSL5

23. Long-Chain-Fatty-Acid Coenzyme A Ligase, EC 6.2.1.3
   (13Z)-eicosenoic acid + ATP + CoA <-> (13Z)-eicosenoyl-CoA + AMP + PPi  (endoplasmic reticulum)
   Genes: ACSL4 or ACSL3 or SLC27A2 or ACSL1 or ACSL5

24. Long-Chain-Fatty-Acid Coenzyme A Ligase, EC 6.2.1.3
   9-eicosenoic acid + ATP + CoA <-> 9-eicosenoyl-CoA + AMP + PPi  (endoplasmic reticulum)
   Genes: ACSL4 or ACSL3 or SLC27A2 or ACSL1 or ACSL5

25. Long-Chain-Fatty-Acid Coenzyme A Ligase, EC 6.2.1.3
   (8Z,11Z)-eicosadienoyl-CoA + AMP + PPi <-> 8,11-eicosadienoic acid + ATP + CoA  (endoplasmic reticulum)
   Genes: ACSL4 or ACSL3 or SLC27A2 or ACSL1 or ACSL5

26. Long-Chain-Fatty-Acid Coenzyme A Ligase, EC 6.2.1.3
   (5Z,8Z,11Z)-eicosatrienoyl-CoA + AMP + H+ + PPi <-> ATP + CoA + mead acid  (endoplasmic reticulum)
   Genes: ACSL4 or ACSL3 or SLC27A2 or ACSL1 or ACSL5

27. Long-Chain-Fatty-Acid Coenzyme A Ligase, EC 6.2.1.3
   AMP + heneicosanoyl-CoA + PPi <-> ATP + CoA + henicosanoic acid  (endoplasmic reticulum)
   Genes: ACSL4 or ACSL3 or SLC27A2 or ACSL1 or ACSL5

28. Long-Chain-Fatty-Acid Coenzyme A Ligase, EC 6.2.1.3
   AMP + docosanoyl-CoA + PPi <-> ATP + behenic acid + CoA  (endoplasmic reticulum)
   Genes: ACSL4 or ACSL3 or SLC27A2 or ACSL1 or ACSL5

29. Long-Chain-Fatty-Acid Coenzyme A Ligase, EC 6.2.1.3
   (13Z)-docosenoyl-CoA + AMP + PPi <-> ATP + cis-erucic acid + CoA  (endoplasmic reticulum)
   Genes: ACSL4 or ACSL3 or SLC27A2 or ACSL1 or ACSL5

30. Long-Chain-Fatty-Acid Coenzyme A Ligase, EC 6.2.1.3
   (11Z)-docosenoyl-CoA + AMP + PPi <-> ATP + cis-cetoleic acid + CoA  (endoplasmic reticulum)
   Genes: ACSL4 or ACSL3 or SLC27A2 or ACSL1 or ACSL5

31. Long-Chain-Fatty-Acid Coenzyme A Ligase, EC 6.2.1.3
   AMP + PPi + tricosanoyl-CoA <-> ATP + CoA + tricosanoic acid  (endoplasmic reticulum)
   Genes: ACSL4 or ACSL3 or SLC27A2 or ACSL1 or ACSL5

32. Long-Chain-Fatty-Acid Coenzyme A Ligase, EC 6.2.1.3
   AMP + PPi + tetracosanoyl-CoA <-> ATP + CoA + lignocerate  (endoplasmic reticulum)
   Genes: ACSL4 or ACSL3 or SLC27A2 or ACSL1 or ACSL5

33. Long-Chain-Fatty-Acid Coenzyme A Ligase, EC 6.2.1.3
   (15Z)-tetracosenoyl-CoA + AMP + PPi <-> ATP + CoA + nervonic acid  (endoplasmic reticulum)
   Genes: ACSL4 or ACSL3 or SLC27A2 or ACSL1 or ACSL5

34. Long-Chain-Fatty-Acid Coenzyme A Ligase, EC 6.2.1.3
   AMP + hexacosanoyl-CoA + PPi <-> ATP + cerotic acid + CoA  (endoplasmic reticulum)
   Genes: ACSL4 or ACSL3 or SLC27A2 or ACSL1 or ACSL5

35. Long-Chain-Fatty-Acid Coenzyme A Ligase, EC 6.2.1.3
   AMP + hexacosenoyl-CoA + PPi <-> ATP + CoA + ximenic acid  (endoplasmic reticulum)
   Genes: ACSL4 or ACSL3 or SLC27A2 or ACSL1 or ACSL5

36. HMR_2981, EC 6.2.1.3
   AMP + linolenoyl-CoA + PPi <-> ATP + CoA + linolenate  (endoplasmic reticulum)
   Genes: ACSL4 or ACSL3 or SLC27A2 or ACSL1 or ACSL5

37. Long-Chain-Fatty-Acid Coenzyme A Ligase, EC 6.2.1.3
   (6Z,9Z,12Z,15Z)-octadecatetraenoyl-CoA + AMP + PPi <-> ATP + CoA + stearidonic acid  (endoplasmic reticulum)
   Genes: ACSL4 or ACSL3 or SLC27A2 or ACSL1 or ACSL5

38. Long-Chain-Fatty-Acid Coenzyme A Ligase, EC 6.2.1.3
   (8Z,11Z,14Z,17Z)-eicosatetraenoyl-CoA + AMP + PPi <-> ATP + CoA + omega-3-arachidonic acid  (endoplasmic reticulum)
   Genes: ACSL4 or ACSL3 or SLC27A2 or ACSL1 or ACSL5

39. HMR_2984, EC 6.2.1.3
   (5Z,8Z,11Z,14Z,17Z)-eicosapentaenoyl-CoA + AMP + PPi <-> ATP + CoA + EPA  (endoplasmic reticulum)
   Genes: ACSL4 or ACSL3 or SLC27A2 or ACSL1 or ACSL5
   Evidence: PMID 10479480, 9784915

40. Long-Chain-Fatty-Acid Coenzyme A Ligase, EC 6.2.1.3
   (7Z,10Z,13Z,16Z,19Z)-docosapentaenoyl-CoA + AMP + PPi <-> ATP + CoA + DPA  (endoplasmic reticulum)
   Genes: ACSL4 or ACSL3 or SLC27A2 or ACSL1 or ACSL5

41. Long-Chain-Fatty-Acid Coenzyme A Ligase, EC 6.2.1.3
   (9Z,12Z,15Z,18Z,21Z)-TPA + ATP + CoA <-> (9Z,12Z,15Z,18Z,21Z)-tetracosapentaenoyl-CoA + AMP + PPi  (endoplasmic reticulum)
   Genes: ACSL4 or ACSL3 or SLC27A2 or ACSL1 or ACSL5

42. HMR_2987, EC 6.2.1.3
   (6Z,9Z,12Z,15Z,18Z,21Z)-THA + ATP + CoA <-> (6Z,9Z,12Z,15Z,18Z,21Z)-tetracosahexaenoyl-CoA + AMP + PPi  (endoplasmic reticulum)
   Genes: ACSL4 or ACSL3 or SLC27A2 or ACSL1 or ACSL5
   Evidence: PMID 9784915

43. Long-Chain-Fatty-Acid Coenzyme A Ligase, EC 6.2.1.3
   (4Z,7Z,10Z,13Z,16Z,19Z)-docosahexaenoyl-CoA + AMP + PPi <-> ATP + CoA + DHA  (endoplasmic reticulum)
   Genes: ACSL4 or ACSL3 or SLC27A2 or ACSL1 or ACSL5

44. Long-Chain-Fatty-Acid Coenzyme A Ligase, EC 6.2.1.3
   (11Z,14Z,17Z)-eicosatrienoic acid + ATP + CoA <-> (11Z,14Z,17Z)-eicosatrienoyl-CoA + AMP + PPi  (endoplasmic reticulum)
   Genes: ACSL4 or ACSL3 or SLC27A2 or ACSL1 or ACSL5

45. Long-Chain-Fatty-Acid Coenzyme A Ligase, EC 6.2.1.3
   13,16,19-docosatrienoic acid + ATP + CoA <-> 13,16,19-docosatrienoyl-CoA + AMP + PPi  (endoplasmic reticulum)
   Genes: ACSL4 or ACSL3 or SLC27A2 or ACSL1 or ACSL5

46. HMR_2991, EC 6.2.1.3
   AMP + linoleoyl-CoA + PPi <-> ATP + CoA + linoleate  (endoplasmic reticulum)
   Genes: ACSL4 or ACSL3 or SLC27A2 or ACSL1 or ACSL5
   Evidence: PMID 8584017

47. HMR_2992, EC 6.2.1.3
   AMP + gamma-linolenoyl-CoA + PPi <-> ATP + CoA + gamma-linolenate  (endoplasmic reticulum)
   Genes: ACSL4 or ACSL3 or SLC27A2 or ACSL1 or ACSL5
   Evidence: PMID 8584017

48. Long-Chain-Fatty-Acid Coenzyme A Ligase, EC 6.2.1.3
   AMP + dihomo-gamma-linolenoyl-CoA + PPi <-> ATP + CoA + dihomo-gamma-linolenate  (endoplasmic reticulum)
   Genes: ACSL4 or ACSL3 or SLC27A2 or ACSL1 or ACSL5

49. HMR_2996, EC 6.2.1.3
   AMP + arachidonyl-CoA + PPi <-> arachidonate + ATP + CoA  (endoplasmic reticulum)
   Genes: ACSL4 or ACSL3 or SLC27A2 or ACSL1 or ACSL5
   Evidence: PMID 8584017, 12525535, 11889465

50. Long-Chain-Fatty-Acid Coenzyme A Ligase, EC 6.2.1.3
   (7Z,10Z,13Z,16Z)-docosatetraenoyl-CoA + AMP + PPi <-> adrenic acid + ATP + CoA  (endoplasmic reticulum)
   Genes: ACSL4 or ACSL3 or SLC27A2 or ACSL1 or ACSL5

51. Long-Chain-Fatty-Acid Coenzyme A Ligase, EC 6.2.1.3
   (9Z,12Z,15Z,18Z)-TTA + ATP + CoA <-> (9Z,12Z,15Z,18Z)-tetracosatetraenoyl-CoA + AMP + PPi  (endoplasmic reticulum)
   Genes: ACSL4 or ACSL3 or SLC27A2 or ACSL1 or ACSL5

52. HMR_3000, EC 6.2.1.3
   (6Z,9Z,12Z,15Z,18Z)-TPA + ATP + CoA <-> (6Z,9Z,12Z,15Z,18Z)-tetracosapentaenoyl-CoA + AMP + PPi  (endoplasmic reticulum)
   Genes: ACSL4 or ACSL3 or SLC27A2 or ACSL1 or ACSL5
   Evidence: PMID 10479480, 9784915

53. Long-Chain-Fatty-Acid Coenzyme A Ligase, EC 6.2.1.3
   (4Z,7Z,10Z,13Z,16Z)-DPA + ATP + CoA <-> (4Z,7Z,10Z,13Z,16Z)-docosapentaenoyl-CoA + AMP + PPi  (endoplasmic reticulum)
   Genes: ACSL4 or ACSL3 or SLC27A2 or ACSL1 or ACSL5

54. Long-Chain-Fatty-Acid Coenzyme A Ligase, EC 6.2.1.3
   (11Z,14Z)-eicosadienoic acid + ATP + CoA <-> (11Z,14Z)-eicosadienoyl-CoA + AMP + PPi  (endoplasmic reticulum)
   Genes: ACSL4 or ACSL3 or SLC27A2 or ACSL1 or ACSL5

55. Long-Chain-Fatty-Acid Coenzyme A Ligase, EC 6.2.1.3
   (13Z,16Z)-docosadienoic acid + ATP + CoA <-> (13Z,16Z)-docosadienoyl-CoA + AMP + PPi  (endoplasmic reticulum)
   Genes: ACSL4 or ACSL3 or SLC27A2 or ACSL1 or ACSL5

Genes: ACSL4, ACSL3, SLC27A2, ACSL1, ACSL5, ACOT2